De Novo Triacylglycerol Biosynthesis TG(18:1(9Z)/20:3(5Z,8Z,11Z)/24:1(15Z)) (SMP0090559, PW091579)

Organism: Rattus norvegicus
Category: Metabolic

Summary
A triglyceride (TG, triacylglycerol, TAG, or triacylglyceride) is an ester derived from glycerol and three fatty acids. Triglycerides are the main constituents of body fat in humans and other animals, as well as vegetable fat. They are also present in the blood to enable the bidirectional transference of adipose fat and blood glucose from the liver, and are a major component of human skin oils (Wikipedia). De novo biosynthesis of triglycerides is also known as the phosphatidic acid pathway, and it is mainly associated with the liver and adipose tissue. All membrane-localized enzymes are coloured dark green in the image. First, dihydroxyacetone phosphate (or glycerone phosphate) from glycolysis is used by the cytosolic enzyme glycerol-3-phosphate dehydrogenase [NAD(+)] to synthesize sn-glycerol 3-phosphate. Second, the mitochondrial outer membrane enzyme glycerol-3-phosphate acyltransferase esterifies an acyl-group to the sn-1 position of sn-glycerol 3-phosphate to form 1-acyl-sn-glycerol 3-phosphate (lysophosphatidic acid or LPA). The next three steps are localized to the endoplasmic reticulum membrane. The enzyme 1-acyl-sn-glycerol-3-phosphate acyltransferase converts LPA into phosphatidic acid (1,2-diacyl-sn-glycerol 3-phosphate) by esterifying an acyl-group to the sn-2 position of the glycerol backbone. Next, magnesium-dependent phosphatidate phosphatase catalyzes the conversion of phosphatidic acid into diacylglycerol. Last, the enzyme diacylglycerol O-acyltransferase synthesizes triacylglycerol from diacylglycerol and a fatty acyl-CoA.

Proteins
Glycerol-3-phosphate dehydrogenase [NAD(+)] (Gpd1l, D3ZAP9); Glycerol-3-phosphate acyltransferase 2, mitochondrial (Gpat2, D3ZI76); 1-acylglycerol-3-phosphate O-acyltransferase 1; Lipin 2; Diacylglycerol O-acyltransferase 1 (Dgat1, Q9ERM3)

Metabolites
Coenzyme A; DG(18:1(9Z)/20:3(5Z,8Z,11Z)/0:0); Dihydroxyacetone phosphate; Glycerol 3-phosphate; Hydrogen Ion; LPA(18:1(9Z)/0:0); Meadoyl-CoA; NAD; NADH; Nervonoyl-CoA; Oleoyl-CoA; PA(18:1(9Z)/20:3(5Z,8Z,11Z)); Phosphate; TG(18:1(9Z)/20:3(5Z,8Z,11Z)/24:1(15Z)); Water

Steps
1. NADH + Dihydroxyacetone phosphate + Hydrogen Ion => NAD + Glycerol 3-phosphate; enzyme: Glycerol-3-phosphate dehydrogenase [NAD(+)], cytoplasmic (Gpd1l)
2. Oleoyl-CoA + Glycerol 3-phosphate => Coenzyme A + LPA(18:1(9Z)/0:0); enzyme: Glycerol-3-phosphate acyltransferase 2, mitochondrial (Gpat2)
3. Transport: LPA(18:1(9Z)/0:0) [Mitochondrial Outer Membrane] => LPA(18:1(9Z)/0:0) [Endoplasmic Reticulum Membrane]
4. LPA(18:1(9Z)/0:0) + Meadoyl-CoA => Coenzyme A + PA(18:1(9Z)/20:3(5Z,8Z,11Z)); enzyme: 1-acylglycerol-3-phosphate O-acyltransferase 1
5. PA(18:1(9Z)/20:3(5Z,8Z,11Z)) + Water => DG(18:1(9Z)/20:3(5Z,8Z,11Z)/0:0) + Phosphate; enzyme: Lipin 2
6. DG(18:1(9Z)/20:3(5Z,8Z,11Z)/0:0) + Nervonoyl-CoA => Coenzyme A + TG(18:1(9Z)/20:3(5Z,8Z,11Z)/24:1(15Z)); enzyme: Diacylglycerol O-acyltransferase (Dgat1)

Linked pathways
Glycolysis via Dihydroxyacetone phosphate